One subsystem of AGORA2 Bifidobacterium longum subsp longum KACC 91563, a genome-scale metabolic model of Bifidobacterium longum subsp longum KACC 91563, version 2.01: 3 reactions and 1 gene.

1. Dimethylallyltranstransferase, EC 2.5.1.1
   Dimethylallyl diphosphate + Isopentenyl diphosphate → Geranyl diphosphate + Diphosphate  (cytosol)
   Genes: BLNIAS_RS03800 and unknown genes

2. Geranyltranstransferase, EC 2.5.1.10
   Geranyl diphosphate + Isopentenyl diphosphate → Farnesyl diphosphate + Diphosphate  (cytosol)
   Genes: unknown gene and BLNIAS_RS03800 and unknown genes

3. Farnesyltranstransferase, EC 2.5.1.29
   Farnesyl diphosphate + Isopentenyl diphosphate → 2-trans,6-trans,10-trans-geranylgeranyl diphosphate(3-) + Diphosphate  (cytosol)
   Genes: BLNIAS_RS03800

Subsystem: Cholesterol metabolism